phenylacetate degradation I (aerobic) in an organism or community that the file does not name
Subsystem of C_symbiosum (DriesClose/Validation-PaRMMoSaHN), a genome-scale metabolic model of an organism or community that the file does not name. It holds 42 reactions and 10 genes.

1. Succinyl-CoA:acetyl-CoA C-acyltransferase, EC 2.3.1.9, 2.3.1.16
   CoA + 3-Oxoadipyl-CoA => Acetyl-CoA + Succinyl-CoA  (cytosol)
   Genes: NOEMGP_10645 or NOEMGP_14215 or NOEMGP_15040
   KEGG R00829; MetaNetX MNXR94967

2. (S)-3-Hydroxybutanoyl-CoA:NAD+ oxidoreductase, EC 1.1.1.35
   NAD + (S)-3-Hydroxybutyryl-CoA <=> H+ + NADH + Acetoacetyl-CoA  (cytosol)
   Genes: NOEMGP_10635 or NOEMGP_14205 or NOEMGP_15045
   KEGG R01975; MetaNetX MNXR100541

3. 3-Hydroxypropionyl-CoA hydro-lyase, EC 4.2.1.116
   3-Hydroxypropanoyl-CoA <=> H2O + Acrylyl-CoA  (cytosol)
   Genes: NOEMGP_10640 or NOEMGP_10675 or NOEMGP_14210 or NOEMGP_15035
   KEGG R03045; MetaNetX MNXR100691

4. 3-Hydroxyisopentyl-CoA hydro-lyase, EC 4.2.1.17
   3-Hydroxyisovaleryl-CoA <=> H2O + H+ + Dimethylacryloyl-CoA  (cytosol)
   Genes: NOEMGP_10640 or NOEMGP_10675 or NOEMGP_14210 or NOEMGP_15035
   KEGG R04137; MetaNetX MNXR97882

5. (S)-3-Hydroxydodecanoyl-CoA hydro-lyase, EC 4.2.1.74
   (S)-3-Hydroxydodecanoyl-CoA <=> H2O + (2E)-Dodecenoyl-CoA  (cytosol)
   Genes: NOEMGP_10640 or NOEMGP_10675 or NOEMGP_14210 or NOEMGP_15035
   KEGG R04170; MetaNetX MNXR97890

6. (2S,3S)-3-Hydroxy-2-methylbutanoyl-CoA hydro-liase, EC 4.2.1.17
   2-methyl-3-hydroxy-butyryl-CoA <=> H2O + Tiglyl-CoA  (cytosol)
   Genes: NOEMGP_10640 or NOEMGP_10675 or NOEMGP_14210 or NOEMGP_15035
   KEGG R04204; MetaNetX MNXR97894

7. Enoyl-CoA-hydratase-1, EC 4.2.1.17
   H2O + H+ + Tiglyl-CoA <=> 3-Hydroxy-2-methyl-butyryl-CoA  (cytosol)
   Genes: NOEMGP_10640 or NOEMGP_10675 or NOEMGP_14210 or NOEMGP_15035

8. (S)-3-Hydroxyisobutyryl-CoA hydro-lyase, EC 4.2.1.17
   H2O + Methacrylyl-CoA <=> (S)-3-Hydroxyisobutyryl-CoA  (cytosol)
   Genes: NOEMGP_10640 or NOEMGP_10675 or NOEMGP_14210 or NOEMGP_15035
   MetaNetX MNXR97885

9. (S)-3-Hydroxyhexadecanoyl-CoA:NAD+ oxidoreductase, EC 1.1.1.35
   NAD + (S)-3-Hydroxyhexadecanoyl-CoA <=> H+ + NADH + 3-Oxopalmitoyl-CoA  (cytosol)
   Genes: NOEMGP_10635 or NOEMGP_14205 or NOEMGP_15045
   KEGG R04737; MetaNetX MNXR100548

10. (S)-3-Hydroxyhexadecanoyl-CoA hydro-lyase, EC 4.2.1.74
   (S)-3-Hydroxyhexadecanoyl-CoA <=> H2O + (2E)-Hexadecenoyl-CoA  (cytosol)
   Genes: NOEMGP_10640 or NOEMGP_10675 or NOEMGP_14210 or NOEMGP_15035
   KEGG R04738; MetaNetX MNXR97892

11. (S)-3-Hydroxydodecanoyl-CoA:NAD+ oxidoreductase, EC 1.1.1.35
   NAD + (S)-3-Hydroxydodecanoyl-CoA <=> H+ + NADH + 3-Oxododecanoyl-CoA  (cytosol)
   Genes: NOEMGP_10635 or NOEMGP_14205 or NOEMGP_15045
   KEGG R04741; MetaNetX MNXR100546

12. (S)-Hydroxydecanoyl-CoA:NAD+ oxidoreductase, EC 1.1.1.35
   NAD + (S)-Hydroxydecanoyl-CoA <=> H+ + NADH + 3-Oxodecanoyl-CoA  (cytosol)
   Genes: NOEMGP_10635 or NOEMGP_14205 or NOEMGP_15045
   KEGG R04743; MetaNetX MNXR100545

13. (S)-Hydroxydecanoyl-CoA hydro-lyase, EC 4.2.1.74
   (S)-Hydroxydecanoyl-CoA <=> H2O + (2E)-Decenoyl-CoA  (cytosol)
   Genes: NOEMGP_10640 or NOEMGP_10675 or NOEMGP_14210 or NOEMGP_15035
   KEGG R04744; MetaNetX MNXR97889

14. (S)-Hydroxyoctanoyl-CoA:NAD+ oxidoreductase, EC 1.1.1.35
   NAD + (S)-Hydroxyoctanoyl-CoA <=> H+ + NADH + 3-Oxooctanoyl-CoA  (cytosol)
   Genes: NOEMGP_10635 or NOEMGP_14205 or NOEMGP_15045
   KEGG R04745; MetaNetX MNXR100544

15. (S)-Hydroxyoctanoyl-CoA hydro-lyase, EC 4.2.1.74
   (S)-Hydroxyoctanoyl-CoA <=> H2O + (2E)-Octenoyl-CoA  (cytosol)
   Genes: NOEMGP_10640 or NOEMGP_10675 or NOEMGP_14210 or NOEMGP_15035
   KEGG R04746; MetaNetX MNXR97888

16. (S)-Hydroxyhexanoyl-CoA:NAD+ oxidoreductase, EC 1.1.1.35
   NAD + (S)-Hydroxyhexanoyl-CoA <=> H+ + NADH + 3-Oxohexanoyl-CoA  (cytosol)
   Genes: NOEMGP_10635 or NOEMGP_14205 or NOEMGP_15045
   KEGG R04748; MetaNetX MNXR100543

17. (S)-Hydroxyhexanoyl-CoA hydro-lyase, EC 4.2.1.74
   (S)-Hydroxyhexanoyl-CoA <=> H2O + (2E)-Hexenoyl-CoA  (cytosol)
   Genes: NOEMGP_10640 or NOEMGP_10675 or NOEMGP_14210 or NOEMGP_15035
   KEGG R04749; MetaNetX MNXR97886

18. 3alpha,7alpha,24-trihydroxy-5beta-cholestanoyl-CoA:NAD+ oxidoreductase, EC 1.1.1.35
   NAD + 3alpha,7alpha,24-Trihydroxy-5beta-cholestanoyl-CoA <=> H+ + NADH + 3alpha,7alpha-Dihydroxy-5beta-24-oxocholestanoyl-CoA  (cytosol)
   Genes: NOEMGP_10635 or NOEMGP_14205 or NOEMGP_15045
   KEGG R04810; MetaNetX MNXR109134

19. 3alpha,7alpha,12alpha,24-tetrahydroxy-5beta-cholestanoyl-CoA:NAD+ oxidoreductase, EC 1.1.1.35
   NAD + 3alpha,7alpha,12alpha,24-Tetrahydroxy-5beta-cholestanoyl-CoA <=> H+ + NADH + 3alpha,7alpha,12alpha-Trihydroxy-5beta-24-oxocholestanoyl-CoA  (cytosol)
   Genes: NOEMGP_10635 or NOEMGP_14205 or NOEMGP_15045
   KEGG R04812; MetaNetX MNXR109136

20. 3alpha,7alpha,12alpha,24-tetrahydroxy-5beta-cholestanoyl-CoA:NAD+ oxidoreductase, EC 1.1.1.35
   NAD + (24R,25R)-3alpha,7alpha,12alpha,24-Tetrahydroxy-5beta-cholestan-26- oyl-CoA <=> H+ + NADH + 3alpha,7alpha,12alpha-Trihydroxy-5beta-24-oxocholestanoyl-CoA  (cytosol)
   Genes: NOEMGP_10635 or NOEMGP_14205 or NOEMGP_15045

21. (3S)-3-Hydroxyacyl-CoA:NAD+ oxidoreductase, EC 1.1.1.35
   NAD + (Hydroxymethylphenyl)succinyl-CoA <=> H+ + NADH + Benzoylsuccinyl-CoA  (cytosol)
   Genes: NOEMGP_10635 or NOEMGP_14205 or NOEMGP_15045
   KEGG R05575; MetaNetX MNXR109693

22. cis-2-Methyl-5-isopropylhexa-2,5-dienoyl-CoA hydro-lyase, EC 4.2.1.17
   H2O + cis-2-Methyl-5-isopropylhexa-2,5-dienoyl-CoA <=> 3-Hydroxy-2,6-dimethyl-5-methylene-heptanoyl-CoA  (cytosol)
   Genes: NOEMGP_10640 or NOEMGP_10675 or NOEMGP_14210 or NOEMGP_15035
   KEGG R06411; MetaNetX MNXR110228

23. trans-2-Methyl-5-isopropylhexa-2,5-dienoyl-CoA hydro-lyase, EC 4.2.1.17
   H2O + trans-2-Methyl-5-isopropylhexa-2,5-dienoyl-CoA <=> 3-Hydroxy-2,6-dimethyl-5-methylene-heptanoyl-CoA  (cytosol)
   Genes: NOEMGP_10640 or NOEMGP_10675 or NOEMGP_14210 or NOEMGP_15035
   KEGG R06412; MetaNetX MNXR110229

24. (S)-3-hydroxyacyl-CoA:NAD+ oxidoreductase, EC 1.1.1.35
   H+ + NADH + 3-Oxoadipyl-CoA => NAD + (3S)-3-Hydroxyadipyl-CoA  (cytosol)
   Genes: NOEMGP_10635 or NOEMGP_14205 or NOEMGP_15045
   KEGG R06941; MetaNetX MNXR100555

25. (3S)-3-hydroxyacyl-CoA hydro-lyase, EC 4.2.1.17
   H2O + 5-Carboxy-2-pentenoyl-CoA <=> H+ + (3S)-3-Hydroxyadipyl-CoA  (cytosol)
   Genes: NOEMGP_10640 or NOEMGP_10675 or NOEMGP_14210 or NOEMGP_15035
   MetaNetX MNXR110666

26. (3S)-3-Hydroxyacyl-CoA:NAD+ oxidoreductase, EC 1.1.1.35
   NAD + (S)-3-Hydroxyacyl-CoA <=> H+ + NADH + 3-Oxoacyl-CoA  (cytosol)
   Genes: NOEMGP_10635 or NOEMGP_14205 or NOEMGP_15045
   KEGG R01778; MetaNetX MNXR100551

27. (3S)-3-Hydroxyacyl-CoA hydro-lyase, EC 4.2.1.74
   (S)-3-Hydroxyacyl-CoA <=> H2O + trans-2-Enoyl-CoA  (cytosol)
   Genes: NOEMGP_10640 or NOEMGP_10675 or NOEMGP_14210 or NOEMGP_15035
   KEGG R02685; MetaNetX MNXR107667

28. (3R)-3-Hydroxyacyl-CoA hydro-lyase, EC 4.2.1.17
   (R)-3-Hydroxyacyl-CoA <=> H2O + cis-2,3-Dehydroacyl-CoA  (cytosol)
   Genes: NOEMGP_10640 or NOEMGP_10675 or NOEMGP_14210 or NOEMGP_15035
   KEGG R03224; MetaNetX MNXR108030

29. (S)-3-Hydroxytetradecanoyl-CoA:NAD+ oxidoreductase, EC 1.1.1.35
   H+ + NADH + 3-Oxotetradecanoyl-CoA => NAD + (S)-3-Hydroxytetradecanoyl-CoA  (cytosol)
   Genes: NOEMGP_10635 or NOEMGP_14205 or NOEMGP_15045
   KEGG R04739; MetaNetX MNXR100547

30. (S)-3-Hydroxytetradecanoyl-CoA hydro-lyase, EC 4.2.1.74
   (S)-3-Hydroxytetradecanoyl-CoA <=> H2O + (2E)-Tetradecenoyl-CoA  (cytosol)
   Genes: NOEMGP_10640 or NOEMGP_10675 or NOEMGP_14210 or NOEMGP_15035
   KEGG R04740; MetaNetX MNXR97891

31. rxn07679, EC 4.2.1.74
   3-Hydroxy-OPC8-CoA <=> H2O + trans-2-Enoyl-OPC8-CoA  (cytosol)
   Genes: NOEMGP_10640 or NOEMGP_10675 or NOEMGP_14210 or NOEMGP_15035
   KEGG R07889; MetaNetX MNXR111472

32. rxn07680, EC 1.1.1.35
   NAD + 3-Hydroxy-OPC8-CoA <=> H+ + NADH + 3-Oxo-OPC8-CoA  (cytosol)
   Genes: NOEMGP_10635 or NOEMGP_14205 or NOEMGP_15045
   KEGG R07890; MetaNetX MNXR111473

33. rxn07683, EC 4.2.1.74
   3-Hydroxy-OPC6-CoA <=> H2O + trans-2-Enoyl-OPC6-CoA  (cytosol)
   Genes: NOEMGP_10640 or NOEMGP_10675 or NOEMGP_14210 or NOEMGP_15035
   KEGG R07893; MetaNetX MNXR111476

34. rxn07684, EC 1.1.1.35
   NAD + 3-Hydroxy-OPC6-CoA <=> H+ + NADH + 3-Oxo-OPC6-CoA  (cytosol)
   Genes: NOEMGP_10635 or NOEMGP_14205 or NOEMGP_15045
   KEGG R07894; MetaNetX MNXR111477

35. rxn07687, EC 4.2.1.74
   3-Hydroxy-OPC4-CoA <=> H2O + trans-2-Enoyl-OPC4-CoA  (cytosol)
   Genes: NOEMGP_10640 or NOEMGP_10675 or NOEMGP_14210 or NOEMGP_15035
   KEGG R07897; MetaNetX MNXR111480

36. rxn07688, EC 1.1.1.35
   NAD + 3-Hydroxy-OPC4-CoA <=> H+ + NADH + 3-Oxo-OPC4-CoA  (cytosol)
   Genes: NOEMGP_10635 or NOEMGP_14205 or NOEMGP_15045
   KEGG R07898; MetaNetX MNXR111481

37. 3-hydroxy-5-methylhex-4-enoyl-CoA hydro-lyase, EC 4.2.1.17
   H2O + (2E)-5-Methylhexa-2,4-dienoyl-CoA <=> 3-Hydroxy-5-methylhex-4-enoyl-CoA  (cytosol)
   Genes: NOEMGP_10640 or NOEMGP_10675 or NOEMGP_14210 or NOEMGP_15035
   KEGG R08093; MetaNetX MNXR111672

38. 3-hydroxy-5-methylhex-4-enoyl-CoA:NAD+ oxidoreductase, EC 1.1.1.35
   NAD + 3-Hydroxy-5-methylhex-4-enoyl-CoA <=> H+ + NADH + 5-Methyl-3-oxo-4-hexenoyl-CoA  (cytosol)
   Genes: NOEMGP_10635 or NOEMGP_14205 or NOEMGP_15045
   KEGG R08094; MetaNetX MNXR111673

39. 3-hydroxyacyl-CoA dehydratase (3-hydroxyoctadecanoyl-CoA), EC 4.2.1.17
   (S)-3-Hydroxyoctadecanoyl-CoA <=> H2O + (2E)-Octadecenoyl-CoA  (cytosol)
   Genes: NOEMGP_10640 or NOEMGP_10675 or NOEMGP_14210 or NOEMGP_15035

40. 3-hydroxyacyl-CoA dehydrogenase (3-oxooctadecanoyl-CoA), EC 1.1.1.35
   NAD + (S)-3-Hydroxyoctadecanoyl-CoA => H+ + NADH + 3-Oxostearoyl-CoA  (cytosol)
   Genes: NOEMGP_10635 or NOEMGP_14205 or NOEMGP_15045

41. Enoyl-CoA hydratase, EC 4.2.1.17
   H2O + H+ + Methacrylyl-CoA <=> 3-Hydroxyisobutyryl-CoA  (cytosol)
   Genes: NOEMGP_10640 or NOEMGP_10675 or NOEMGP_14210 or NOEMGP_15035

42. 3-Hydroxy-2-methylpropanoate:NAD+ oxidoreductase, EC 1.1.1.35
   NAD + (2R)-3-hydroxy-2-methylpropanoate <=> H+ + NADH + (2S)-2-methyl-3-oxopropanoate  (cytosol)
   Genes: NOEMGP_10635 or NOEMGP_14205 or NOEMGP_15045

Genes: NOEMGP_10645, NOEMGP_14215, NOEMGP_15040, NOEMGP_10635, NOEMGP_14205, NOEMGP_15045, NOEMGP_10640, NOEMGP_10675, NOEMGP_14210, NOEMGP_15035